One subsystem of 261299.0 (lanl/friendlyNets), a genome-scale metabolic model of Intestinibacter bartlettii: 11 reactions and 7 genes.
The model file names no subsystems; reactions are grouped by the subsystem or pathway that their identifiers have in BiGG, VMH, KEGG or MetaCyc, so a group may be only a fragment of its pathway.

1. 1-Deoxy-D-xylulose-5-phosphate isomeroreductase, EC 1.1.1.267
   2-C-methyl-D-erythritol4-phosphate + NADP <=> 1-deoxy-D-xylulose5-phosphate + NADPH + H+  (cytosol)
   Genes: UWO80166.1

2. CTP: 2-C-Methyl-D-erythritol 4-phosphate cytidylyltransferase, EC 2.7.7.60
   CTP + 2-C-methyl-D-erythritol4-phosphate => PPi + 4--cytidine5-diphospho-2-C-methyl-D-erythritol  (cytosol)
   Genes: UWO81123.1

3. ATP:4-(Cytidine 5'-diphospho)-2-C-methyl-D-erythritol 2-phosphotransferase, EC 2.7.1.148
   4--cytidine5-diphospho-2-C-methyl-D-erythritol + ATP => ADP + H+ + 2-phospho-4--cytidine5-diphospho-2-C-methyl-D-erythritol  (cytosol)
   Genes: UWO81090.1

4. 2-Phospho-4-(cytidine 5'-diphospho)-2-C-methyl-D-erythritol CMP-lyase (cyclizing), EC 4.6.1.12
   2-phospho-4--cytidine5-diphospho-2-C-methyl-D-erythritol <=> 2-C-methyl-D-erythritol2-4-cyclodiphosphate + CMP  (cytosol)
   Genes: UWO81122.1

5. (E)-4-hydroxy-3-methylbut-2-en-1-yl-diphosphate:oxidized ferredoxinoxidoreductase (hydrating), EC 1.17.7.1
   2 H+ + 2-C-methyl-D-erythritol2-4-cyclodiphosphate + 2 Reducedferredoxin => H2O + 1-Hydroxy-2-methyl-2-butenyl 4-diphosphate + 2 Oxidizedferredoxin  (cytosol)

6. 1-hydroxy-2-methyl-2-(E)-butenyl 4-diphosphate reductase (dmpp), EC 1.17.1.2
   1-Hydroxy-2-methyl-2-butenyl 4-diphosphate + NADH + H+ => DMAPP + H2O + NAD  (cytosol)
   Genes: UWO79864.1

7. Dimethylallyl-diphosphate:isopentenyl-diphosphate, EC 2.5.1.1
   Isopentenyldiphosphate + DMAPP => PPi + H+ + Geranyldiphosphate  (cytosol)

8. Geranyl-diphosphate:isopentenyl-diphosphate geranyltrans-transferase, EC 2.5.1.10
   Geranyldiphosphate + Isopentenyldiphosphate => PPi + H+ + Farnesyldiphosphate  (cytosol)
   Genes: UWO82099.1

9. (2E,6E)-farnesyl-diphosphate:isopentenyl-diphosphate farnesyltranstransferase (adding 4 isopentenyl units), EC 2.5.1.30
   4 Isopentenyldiphosphate + Farnesyldiphosphate => 4 PPi + 4 H+ + all-trans-Heptaprenyl diphosphate  (cytosol)
   Genes: UWO81541.1

10. isopentenyl-diphosphate:NAD(P)+ oxidoreductase, EC 1.17.1.2
   NADPH + H+ + 1-Hydroxy-2-methyl-2-butenyl 4-diphosphate => H2O + NADP + Isopentenyldiphosphate  (cytosol)
   Genes: UWO79864.1

11. (2E,6E)-farnesyl-diphosphate:isopentenyl-diphosphate cistransferase (adding 8 isopentenyl units), EC 2.5.1.31
   7 Isopentenyldiphosphate + trans,trans,cis-Geranylgeranyl diphosphate => 7 PPi + 7 H+ + Bactoprenyl diphosphate  (cytosol)

Genes: UWO80166.1, UWO81122.1, UWO81090.1, UWO79864.1, UWO81123.1, UWO82099.1, UWO81541.1

Subsystem: Terpenoid backbone biosynthesis